Amino sugar and nucleotide sugar metabolism in Neisseria lactamica 020-06
Subsystem of KBase model GCF_000196295.1, a genome-scale metabolic model of Neisseria lactamica 020-06. It holds 6 reactions and 5 genes.
The model file names no subsystems; reactions are grouped by the subsystem or pathway that their identifiers have in BiGG, VMH, KEGG or MetaCyc, so a group may be only a fragment of its pathway.

1. UDP-N-acetylmuramate:NADP+ oxidoreductase (rxn02285_c0), EC 1.1.1.158, 1.3.1.98
   NADP + UDP-MurNAc ⇌ NADPH + H+ + UDP-N-acetylglucosamine enolpyruvate  (cytosol)
   Genes: NLA_RS07400

2. Phosphoenolpyruvate:UDP-N-acetyl-D-glucosamine 1-carboxyvinyl-transferase (rxn00461_c0), EC 2.5.1.7
   UDP-N-acetylglucosamine + Phosphoenolpyruvate ⇌ Phosphate + UDP-N-acetylglucosamine enolpyruvate  (cytosol)
   Genes: NLA_RS10655

3. Acetyl-CoA:D-glucosamine-1-phosphate N-acetyltransferase (rxn03638_c0), EC 2.3.1.157
   Acetyl-CoA + D-Glucosamine1-phosphate → CoA + H+ + N-Acetyl-D-glucosamine1-phosphate  (cytosol)
   Genes: NLA_RS00065

4. UTP:N-acetyl-alpha-D-glucosamine-1-phosphate uridylyltransferase (rxn00293_c0), EC 2.7.7.23
   UTP + N-Acetyl-D-glucosamine1-phosphate ⇌ PPi + UDP-N-acetylglucosamine  (cytosol)
   Genes: NLA_RS00065

5. UDP-N-acetyl-D-glucosamine 4-epimerase (rxn00295_c0), EC 5.1.3.2, 5.1.3.7
   UDP-N-acetylglucosamine ⇌ UDP-N-acetyl-D-galactosamine  (cytosol)
   Genes: NLA_RS00195

6. D-Glucosamine 1-phosphate 1,6-phosphomutase (rxn01485_c0), EC 5.4.2.10
   D-Glucosamine1-phosphate ⇌ D-Glucosamine phosphate  (cytosol)
   Genes: NLA_RS03125